Propanoate metabolism in an organism or community that the file does not name
Subsystem of bin_6.draft (msysbio/microbetag), a genome-scale metabolic model of an organism or community that the file does not name. It holds 4 reactions and 5 genes.
The model file names no subsystems; reactions are grouped by the subsystem or pathway that their identifiers have in BiGG, VMH, KEGG or MetaCyc, so a group may be only a fragment of its pathway.

1. glycerone-phosphate phosphate-lyase (methylglyoxal-forming), EC 4.2.3.3
   Glycerone-phosphate → Phosphate + 2-Oxopropanal  (cytosol)
   Genes: bin_6.peg.5142

2. Propionyladenylate:CoA propionyltransferase, EC 6.2.1.1, 6.2.1.17
   CoA + Propionyladenylate → AMP + H+ + Propionyl-CoA  (cytosol)
   Genes: bin_6.peg.797

3. propanoyl-CoA:oxaloacetate C-propanoyltransferase (thioester-hydrolysing, 1-carboxyethyl-forming), EC 2.3.3.5, 4.1.3.31
   H2O + Oxaloacetate + Propionyl-CoA → CoA + H+ + 2-Methylcitrate  (cytosol)
   Genes: bin_6.peg.491

4. Propane-1,3-diol:NAD+ 1-oxidoreductase, EC 1.1.1.1, 1.1.1.202
   NADH + H+ + Propanal ⇌ NAD + Optal  (cytosol)
   Genes: bin_6.peg.1371 or bin_6.peg.4782